Glycerolipid metabolism in Mycobacterium sp. (strain MCS)
Subsystem of Path2Models BMID000000140704, a genome-scale metabolic model of Mycobacterium sp. (strain MCS). It holds 14 reactions and 60 genes.
The model assigns no subsystems; reactions are grouped by the KEGG pathway of their KEGG reaction, so a group may be only a fragment of its pathway. Arrows are two-way because the pipeline did not curate directions.

reaction | equation | compartment | EC | gene rule | PMID
ATP:(R)-glycerate 3-phosphotransferase | H(+) + 3-phospho-D-glycerate + ADP ⇌ D-glycerate + ATP | intracellular | 2.7.1.31 | Mmcs_2001 or MetaCyc_GHQ8_2015_MONOMER | -
D-Glyceraldehyde:NAD+ oxidoreductase | H2O + D-glyceraldehyde + NAD(+) ⇌ 2 H(+) + NADH(2-) + D-glycerate | intracellular | 1.2.1.3 | Mmcs_0090 or Mmcs_0627 or Mmcs_1270 or Mmcs_4395 or Mmcs_4578 or MetaCyc_GHQ8_632_MONOMER or MetaCyc_GHQ8_1648_MONOMER | -
UDP-6-sulfo-6-deoxyglucose sulfohydrolase | H2O + UDP-alpha-D-6-sulfoquinovose ⇌ UDP-D-glucose(2-) + HSO(3)(-) | intracellular | 3.13.1.1 | Mmcs_4564 or MetaCyc_GHQ8_4615_MONOMER | -
triacylglycerol acylhydrolase | H2O + a triacylglycerol ⇌ H(+) + 1,2-diacyl-sn-glycerol + fatty acid anion | intracellular | 3.1.1.3, 3.1.1.34, 3.1.1.79 | Mmcs_0424 or Mmcs_1338 or Mmcs_3070 or Mmcs_0203 or Mmcs_0793 or Mmcs_0858 or Mmcs_1355 or Mmcs_2545 or Mmcs_3331 or Mmcs_3408 or Mmcs_3409 or Mmcs_3541 or Mmcs_3620 or Mmcs_3757 or Mmcs_4258 or Mmcs_4504 or Mmcs_5082 or MetaCyc_GHQ8_427_MONOMER or MetaCyc_GHQ8_1347_MONOMER or MetaCyc_GHQ8_3096_MONOMER | -
acyl-CoA:1,2-diacyl-sn-glycerol O-acyltransferase | CoA + a triacylglycerol ⇌ acyl-CoA + 1,2-diacyl-sn-glycerol | intracellular | 2.3.1.20 | Mmcs_0203 or Mmcs_0793 or Mmcs_0858 or Mmcs_1355 or Mmcs_2545 or Mmcs_3331 or Mmcs_3408 or Mmcs_3409 or Mmcs_3541 or Mmcs_3620 or Mmcs_3757 or Mmcs_4258 or Mmcs_4504 or Mmcs_5082 or Mmcs_0424 or Mmcs_1338 or Mmcs_3070 or MetaCyc_GHQ8_206_MONOMER or MetaCyc_GHQ8_799_MONOMER or MetaCyc_GHQ8_864_MONOMER or MetaCyc_GHQ8_1364_MONOMER or MetaCyc_GHQ8_2563_MONOMER or MetaCyc_GHQ8_3359_MONOMER or MetaCyc_GHQ8_3438_MONOMER or MetaCyc_GHQ8_3439_MONOMER or MetaCyc_GHQ8_3573_MONOMER or MetaCyc_GHQ8_3654_MONOMER or MetaCyc_GHQ8_3794_MONOMER or MetaCyc_GHQ8_4302_MONOMER or MetaCyc_GHQ8_4551_MONOMER or MetaCyc_GHQ8_5142_MONOMER | -
1,2-diacyl-sn-glycerol acylhydrolase | H2O + 1,2-diacyl-sn-glycerol ⇌ H(+) + a monoacylglycerol + fatty acid anion | intracellular | 3.1.1.-, 3.1.1.3, 3.1.1.79 | Mmcs_0424 or Mmcs_1338 or Mmcs_3070 | -
1-acylglycerol acylhydrolase | H2O + a monoacylglycerol ⇌ H(+) + fatty acid anion + alditol | intracellular | 3.1.1.23, 3.1.1.79 | Mmcs_0140 or MetaCyc_GHQ8_143_MONOMER | -
ATP:glycerol 3-phosphotransferase | H(+) + sn-glycerol 3-phosphate(2-) + ADP ⇌ ATP + alditol | intracellular | 2.7.1.30 | Mmcs_4873 or MetaCyc_GHQ8_4927_MONOMER | -
sn-glycerol-3-phosphate phosphohydrolase | H2O + sn-glycerol 3-phosphate(2-) ⇌ alditol + phosphate | intracellular | 3.1.3.21 | Mmcs_4873 | -
glycerol hydro-lyase (3-hydroxypropanal-forming) | alditol ⇌ 3-hydroxypropanal + H2O | intracellular | 4.2.1.30 | MetaCyc_GHQ8_5009_MONOMER | -
ATP:1,2-diacylglycerol 3-phosphotransferase | H(+) + a 1,2-diacylglycerol-3-phosphate + ADP ⇌ ATP + 1,2-diacyl-sn-glycerol | intracellular | 2.7.1.107 | MetaCyc_GHQ8_1393_MONOMER or MetaCyc_GHQ8_3405_MONOMER | -
acyl-CoA:1-acyl-sn-glycerol-3-phosphate 2-O-acyltransferase | a 1,2-diacylglycerol-3-phosphate + CoA ⇌ 1-acyl-sn-glycerol 3-phosphate + acyl-CoA | intracellular | 2.3.1.51 | Mmcs_3277 or MetaCyc_GHQ8_3653_MONOMER | -
acyl-CoA:sn-glycerol-3-phosphate 1-O-acyltransferase | CoA + 1-acyl-sn-glycerol 3-phosphate ⇌ acyl-CoA + sn-glycerol 3-phosphate(2-) | intracellular | 2.3.1.15 | Mmcs_3618 or MetaCyc_GHQ8_3652_MONOMER | -
ATP:glycerone phosphotransferase | H(+) + ADP + glycerone phosphate ⇌ ATP + glycerone | intracellular | 2.7.1.29 | Mmcs_2560 or Mmcs_5133 or MetaCyc_GHQ8_2578_MONOMER or MetaCyc_GHQ8_5193_MONOMER | -